Pathway: Inositol phosphate metabolism - Rhodococcus sp. JVH1
KEGG pathway rhoj00562
Organism: Rhodococcus sp. JVH1 (Prokaryotes > Bacteria > Actinomycetota > Rhodococcus)
Derived from the reference map by orthology, which does not show that the pathway is active here.
Only part of this genome's gene assignments is listed here.
Class: Metabolism > Carbohydrate metabolism

[Reactions]
  1-Phosphatidyl-D-myo-inositol => Inositol 1-phosphate. 1-Phosphatidyl-D-myo-inositol + H2O <=> Inositol 1-phosphate + 1,2-Diacyl-sn-glycerol (R03332, EC 3.1.4.3). Catalysed by phospholipase C: JVH1_24800.
  myo-Inositol <=> 2,4,6/3,5-Pentahydroxycyclohexanone. myo-Inositol + NAD+ <=> 2,4,6/3,5-Pentahydroxycyclohexanone + NADH + H+ (R01183, EC 1.1.1.18). Catalysed by myo-inositol 2-dehydrogenase / D-chiro-inositol 1-dehydrogenase: JVH1_09960, JVH1_17095.
  3D-3,5/4-Trihydroxycyclohexane-1,2-dione => 5-Deoxy-D-glucuronate. 3D-3,5/4-Trihydroxycyclohexane-1,2-dione + H2O <=> 5-Deoxy-D-glucuronate (R08603, EC 3.7.1.22). Catalysed by 3D-(3,5/4)-trihydroxycyclohexane-1,2-dione acylhydrolase (decyclizing): iolD (JVH1_35020).
  2-Deoxy-5-keto-D-gluconic acid => 2-Deoxy-5-keto-D-gluconic acid 6-phosphate. 2-Deoxy-5-keto-D-gluconic acid + ATP <=> 2-Deoxy-5-keto-D-gluconic acid 6-phosphate + ADP (R05661, EC 2.7.1.92). Catalysed by 5-dehydro-2-deoxygluconokinase: iolC (JVH1_30595).
  3-Oxopropanoate => Acetyl-CoA. 3-Oxopropanoate + CoA + NAD+ <=> Acetyl-CoA + CO2 + NADH + H+ (R00705, EC 1.2.1.18, 1.2.1.27). Catalysed by malonate-semialdehyde dehydrogenase (acetylating) / methylmalonate-semialdehyde dehydrogenase: JVH1_13590.
  3-Oxopropanoate => Acetyl-CoA. 3-Oxopropanoate + CoA + NADP+ <=> Acetyl-CoA + CO2 + NADPH + H+ (R00706, EC 1.2.1.18). Catalysed by malonate-semialdehyde dehydrogenase (acetylating) / methylmalonate-semialdehyde dehydrogenase: JVH1_13590.
  Glycerone phosphate => D-Glyceraldehyde 3-phosphate. D-Glyceraldehyde 3-phosphate <=> Glycerone phosphate (R01015, EC 5.3.1.1). Catalysed by triosephosphate isomerase (TIM): tpiA (JVH1_00590).
  1D-myo-Inositol 3-phosphate => 1-Phosphatidyl-1D-myo-inositol 3-phosphate. 1D-myo-Inositol 3-phosphate + CDP-diacylglycerol <=> 1-Phosphatidyl-1D-myo-inositol 3-phosphate + CMP (R13328, EC 2.7.8.-). Catalysed by phosphatidylinositol phosphate synthase: pgsA (JVH1_01575).
  D-Glucose 6-phosphate <=> 1D-myo-Inositol 3-phosphate (R07324, EC 5.5.1.4). Catalysed by myo-inositol-1-phosphate synthase: JVH1_19795.
  1D-chiro-Inositol <=> 1-Keto-D-chiro-inositol. 1D-chiro-Inositol + NAD+ <=> 1-Keto-D-chiro-inositol + NADH + H+ (R09951, EC 1.1.1.369). Catalysed by myo-inositol 2-dehydrogenase / D-chiro-inositol 1-dehydrogenase: JVH1_09960, JVH1_17095.
